Vancomycin resistance - Methanococcus maripaludis X1
KEGG pathway mmd01502
Organism: Methanococcus maripaludis X1 (Prokaryotes > Archaea > Methanobacteriota > Methanococcus)
The steps and any description are KEGG's general ones. This genome's genes are matched to them by orthology.
Class: Human Diseases > Drug resistance: antimicrobial

Genes:
* GYY_08400: alanine racemase [K01775; EC 5.1.1.1]
